A KEGG organism pathway
Organism: Parasphingorhabdus halotolerans (Prokaryotes > Bacteria > Alphaproteobacteria > Parasphingorhabdus) (part 2 of 2)
The steps and any description are KEGG's general ones. This genome's genes are matched to them by orthology.

[Further reactions]
  L-Glutamate + L-Cysteine => gamma-L-Glutamyl-L-cysteine. ATP + L-Glutamate + L-Cysteine <=> ADP + Orthophosphate + gamma-L-Glutamyl-L-cysteine (R00894, EC 6.3.2.2). Catalysed by glutamate---cysteine ligase: HF685_08945.
  L-Histidine => Hercynine. L-Histidine + 3 S-Adenosyl-L-methionine + H+ <=> Hercynine + 3 S-Adenosyl-L-homocysteine (R01169, EC 2.1.1.44). Catalysed by L-histidine Nalpha-methyltransferase: egtD (HF685_14955).
  trans,trans-Farnesyl diphosphate <=> all-trans-Octaprenyl diphosphate. trans,trans-Farnesyl diphosphate + 5 Isopentenyl diphosphate <=> all-trans-Octaprenyl diphosphate + 5 Diphosphate (R09248, EC 2.5.1.90). Catalysed by octaprenyl-diphosphate synthase: HF685_15720.
  Acyl-carrier protein + Malonyl-CoA <=> Malonyl-[acyl-carrier protein]. Malonyl-CoA + Acyl-carrier protein <=> CoA + Malonyl-[acyl-carrier protein] (R01626, EC 2.3.1.39). Catalysed by [acyl-carrier-protein] S-malonyltransferase: fabD (HF685_02925).
  Acetyl-CoA <=> Malonyl-CoA. ATP + Acetyl-CoA + HCO3- <=> ADP + Orthophosphate + Malonyl-CoA (R00742, EC 6.4.1.2). Catalysed by acetyl-CoA carboxylase, biotin carboxylase subunit: accC (HF685_12700); acetyl-CoA carboxylase carboxyl transferase subunit alpha: HF685_06305; acetyl-CoA carboxylase carboxyl transferase subunit beta: HF685_00435; acetyl-CoA carboxylase biotin carboxyl carrier protein: accB (HF685_12705).
  Acetaldehyde <=> Acetate. Acetaldehyde + NAD+ + H2O <=> Acetate + NADH + H+ (R00710, EC 1.2.1.3). Catalysed by aldehyde dehydrogenase (NAD+): HF685_05265, HF685_15215.
  Acetate <=> Acetyl-CoA. ATP + Acetate + CoA <=> AMP + Diphosphate + Acetyl-CoA (R00235, EC 6.2.1.1). Catalysed by acetyl-CoA synthetase: acs (HF685_11190).
  Malonyl-CoA <=> Dodecanoyl-[acyl-carrier protein]. Malonyl-CoA + Acetyl-CoA <=> Dodecanoyl-[acyl-carrier protein] (R11671). Catalysed by 3-oxoacyl-[acyl-carrier protein] reductase: fabG (HF685_02915), HF685_04265, HF685_05410, HF685_05605, HF685_07095, HF685_09530, HF685_09545, HF685_12140; enoyl-[acyl-carrier protein] reductase I: fabI (HF685_09765); [acyl-carrier-protein] S-malonyltransferase: fabD.
  L-Aspartate <=> Oxaloacetate. L-Aspartate + 2-Oxoglutarate <=> Oxaloacetate + L-Glutamate (R00355, EC 2.6.1.1). Catalysed by aspartate aminotransferase: HF685_06150.
  Oxaloacetate <=> Phosphoenolpyruvate. ATP + Oxaloacetate <=> ADP + Phosphoenolpyruvate + CO2 (R00341, EC 4.1.1.49). Catalysed by phosphoenolpyruvate carboxykinase (ATP): HF685_03175.
  Pyruvate <=> Acetyl-CoA. Pyruvate + CoA + NAD+ <=> Acetyl-CoA + CO2 + NADH + H+ (R00209, EC 1.2.1.104). Catalysed by pyruvate dehydrogenase E1 component subunit alpha: pdhA (HF685_01795); pyruvate dehydrogenase E1 component subunit beta: HF685_01800; pyruvate dehydrogenase E1 component: HF685_04985; dihydrolipoyl dehydrogenase: lpdA.
  Pyruvate <=> Acetyl-CoA. 2 Reduced ferredoxin + Acetyl-CoA + CO2 + 2 H+ <=> 2 Oxidized ferredoxin + Pyruvate + CoA (R01196, EC 1.2.7.11). Catalysed by 2-oxoglutarate/2-oxoacid ferredoxin oxidoreductase subunit alpha: HF685_00280; 2-oxoglutarate/2-oxoacid ferredoxin oxidoreductase subunit beta: HF685_00285.
  Sinapyl alcohol <=> Syringyl lignin (R03919, EC 1.11.1.21). Catalysed by catalase-peroxidase: katG (HF685_03485).
  L-Tyrosine <=> 3-(4-Hydroxyphenyl)pyruvate. L-Tyrosine + 2-Oxoglutarate <=> 3-(4-Hydroxyphenyl)pyruvate + L-Glutamate (R00734, EC 2.6.1.1, 2.6.1.9). Catalysed by aspartate aminotransferase: HF685_06150; histidinol-phosphate aminotransferase: HF685_10815.
  Coniferyl alcohol <=> Guaiacyl lignin (R02596, EC 1.11.1.21). Catalysed by catalase-peroxidase: katG.
  4-Coumaryl alcohol <=> p-Hydroxyphenyl lignin (R04007, EC 1.11.1.21). Catalysed by catalase-peroxidase: katG.
  all-trans-Neurosporene <=> beta-Zeacarotene (R04801, EC 5.5.1.19). Catalysed by lycopene beta-cyclase: crtY.
  Dimethylallyl diphosphate <=> tRNA containing 6-isopentenyladenosine. Dimethylallyl diphosphate + tRNA adenine <=> Diphosphate + tRNA containing 6-isopentenyladenosine (R01122, EC 2.5.1.75). Catalysed by tRNA dimethylallyltransferase: miaA (HF685_02845).
  Dimethylallyl diphosphate <=> 1-Hydroxy-2-methyl-2-butenyl 4-diphosphate. Dimethylallyl diphosphate + 2 Oxidized ferredoxin + H2O <=> 1-Hydroxy-2-methyl-2-butenyl 4-diphosphate + 2 Reduced ferredoxin + 2 H+ (R08210, EC 1.17.7.4). Catalysed by 4-hydroxy-3-methylbut-2-en-1-yl diphosphate reductase: ispH.
  Isochorismate <=> Salicylate. Isochorismate <=> Salicylate + Pyruvate (R06602, EC 4.2.99.21). Catalysed by isochorismate pyruvate lyase: HF685_00175.
  L-Valine <=> 3-Methyl-2-oxobutanoic acid. L-Valine + H2O + NAD+ <=> 3-Methyl-2-oxobutanoic acid + Ammonia + NADH + H+ (R01434, EC 1.4.1.9). Catalysed by leucine dehydrogenase: HF685_00090.
  L-Isoleucine <=> (S)-3-Methyl-2-oxopentanoic acid. L-Isoleucine + NAD+ + H2O <=> (S)-3-Methyl-2-oxopentanoic acid + Ammonia + NADH + H+ (R02196, EC 1.4.1.9). Catalysed by leucine dehydrogenase: HF685_00090.
  2-Oxoglutarate <=> Succinyl-CoA. 2 Reduced ferredoxin + Succinyl-CoA + CO2 + 2 H+ <=> 2 Oxidized ferredoxin + 2-Oxoglutarate + CoA (R01197, EC 1.2.7.11, 1.2.7.3). Catalysed by 2-oxoglutarate/2-oxoacid ferredoxin oxidoreductase subunit alpha: HF685_00280; 2-oxoglutarate/2-oxoacid ferredoxin oxidoreductase subunit beta: HF685_00285.
  2-Oxoglutarate <=> Succinyl-CoA. 2-Oxoglutarate + CoA + NAD+ <=> Succinyl-CoA + CO2 + NADH + H+ (R08549, EC 1.2.1.105). Catalysed by dihydrolipoyl dehydrogenase: lpdA; 2-oxoglutarate dehydrogenase E2 component (dihydrolipoamide succinyltransferase): odhB (HF685_09985).
  L-Glutamate <=> 2-Oxoglutarate. 2 L-Glutamate + NADP+ <=> L-Glutamine + 2-Oxoglutarate + NADPH + H+ (R00114, EC 1.4.1.13). Catalysed by glutamate synthase (NADPH) large chain: gltB (HF685_04660), gltB (HF685_11630); glutamate synthase (NADPH) small chain: HF685_04655, HF685_11640.
  L-Glutamate <=> L-Glutamyl 5-phosphate. ATP + L-Glutamate <=> ADP + L-Glutamyl 5-phosphate (R00239, EC 2.7.2.11). Catalysed by glutamate 5-kinase: HF685_08380.
  L-Glutamate <=> N-Acetyl-L-glutamate. Acetyl-CoA + L-Glutamate <=> CoA + N-Acetyl-L-glutamate (R00259, EC 2.3.1.1). Catalysed by glutamate N-acetyltransferase / amino-acid N-acetyltransferase: argJ (HF685_01410).
  N-Acetyl-L-glutamate <=> N-Acetyl-L-glutamate 5-phosphate. ATP + N-Acetyl-L-glutamate <=> ADP + N-Acetyl-L-glutamate 5-phosphate (R02649, EC 2.7.2.8). Catalysed by acetylglutamate kinase: argB (HF685_15270).
  Uroporphyrinogen I <=> Coproporphyrinogen I. Uroporphyrinogen I <=> Coproporphyrinogen I + 4 CO2 (R04972, EC 4.1.1.37). Catalysed by uroporphyrinogen decarboxylase: HF685_10565.
  Heme <=> Heme O. Heme + H2O + trans,trans-Farnesyl diphosphate <=> Heme O + Diphosphate (R07411, EC 2.5.1.141). Catalysed by heme o synthase: HF685_14720.
  Heme O <=> Heme A. Heme O + H2O + 2 Acceptor <=> Heme A + 2 Reduced acceptor (R07412, EC 1.17.99.9). Catalysed by heme a synthase: HF685_10075.
  3-Phospho-D-glycerate <=> 3-Phospho-D-glyceroyl phosphate. ATP + 3-Phospho-D-glycerate <=> ADP + 3-Phospho-D-glyceroyl phosphate (R01512, EC 2.7.2.3). Catalysed by phosphoglycerate kinase: HF685_01080.
  3-Phospho-D-glycerate <=> 3-Phosphonooxypyruvate. 3-Phospho-D-glycerate + NAD+ <=> 3-Phosphonooxypyruvate + NADH + H+ (R01513, EC 1.1.1.95). Catalysed by D-3-phosphoglycerate dehydrogenase / 2-oxoglutarate reductase: HF685_09805.
  L-Serine <=> Pyruvate. L-Serine <=> Pyruvate + Ammonia (R00220, EC 4.3.1.17, 4.3.1.19). Catalysed by L-serine dehydratase: HF685_09910; threonine dehydratase: HF685_02425, HF685_04095.
  L-Serine <=> O-Phospho-L-serine. O-Phospho-L-serine + H2O <=> L-Serine + Orthophosphate (R00582, EC 3.1.3.3). Catalysed by phosphoserine phosphatase: serB (HF685_02840).
  O-Phospho-L-serine <=> 3-Phosphonooxypyruvate. O-Phospho-L-serine + 2-Oxoglutarate <=> 3-Phosphonooxypyruvate + L-Glutamate (R04173, EC 2.6.1.52). Catalysed by phosphoserine aminotransferase: HF685_09810.
  L-Cystathionine <=> L-Homocysteine. L-Cystathionine + H2O <=> L-Homocysteine + Ammonia + Pyruvate (R01286, EC 4.4.1.13). Catalysed by cysteine-S-conjugate beta-lyase: metC (HF685_15015).
  L-Homocysteine <=> L-Methionine. 5-Methyltetrahydrofolate + L-Homocysteine <=> Tetrahydrofolate + L-Methionine (R00946, EC 2.1.1.13). Catalysed by 5-methyltetrahydrofolate--homocysteine methyltransferase: HF685_07515, metH (HF685_07520).
  2-(2'-Methylthio)ethylmalic acid <=> 3-(2'-Methylthio)ethylmalic acid (R08620, EC 4.2.1.170). Catalysed by 3-isopropylmalate/(R)-2-methylmalate dehydratase large subunit: leuC.
  2-Oxo-5-methylthiopentanoic acid <=> Homomethionine. 2-Oxo-5-methylthiopentanoic acid + L-Amino acid <=> Homomethionine + 2-Oxo acid (R08622, EC 2.6.1.-). Catalysed by branched-chain amino acid aminotransferase: HF685_02260, HF685_14530.
  2-Phospho-D-glycerate <=> 3-Phospho-D-glycerate (R01518, EC 5.4.2.11). Catalysed by 2,3-bisphosphoglycerate-dependent phosphoglycerate mutase: gpmA (HF685_12445).
  Ammonia <=> L-Glutamine. L-Glutamine + H2O <=> L-Glutamate + Ammonia (R00256, EC 3.5.1.2, 6.3.5.5). Catalysed by carbamoyl-phosphate synthase small subunit: carA; phosphoribosylformylglycinamidine synthase subunit PurQ / glutaminase: purQ (HF685_08870).
  L-Proline <=> (S)-1-Pyrroline-5-carboxylate. L-Proline + NAD+ <=> (S)-1-Pyrroline-5-carboxylate + NADH + H+ (R01248, EC 1.5.1.2). Catalysed by pyrroline-5-carboxylate reductase: HF685_14520.
  L-Proline <=> (S)-1-Pyrroline-5-carboxylate. L-Proline + NADP+ <=> (S)-1-Pyrroline-5-carboxylate + NADPH + H+ (R01251, EC 1.5.1.2). Catalysed by pyrroline-5-carboxylate reductase: HF685_14520.
  L-Proline <=> (S)-1-Pyrroline-5-carboxylate. L-Proline + Quinone <=> (S)-1-Pyrroline-5-carboxylate + Hydroquinone (R01253, EC 1.5.5.2). Catalysed by RHH-type transcriptional regulator, proline utilization regulon repressor / proline dehydrogenase / delta 1-pyrroline-5-carboxylate dehydrogenase: putA (HF685_00985).
  ATP + Glycerol <=> ADP + sn-Glycerol 3-phosphate (R00847, EC 2.7.1.30). Catalysed by glycerol kinase: glpK (HF685_03405).
  Links 1-Acylglycerol and Glycerol. 1-Acylglycerol + H2O <=> Glycerol + Fatty acid (R01351, EC 3.1.1.23). Catalysed by acylglycerol lipase: HF685_00955.
  Links D-Glyceraldehyde and D-Glycerate. D-Glyceraldehyde + NAD+ + H2O <=> D-Glycerate + NADH + H+ (R01752, EC 1.2.1.3). Catalysed by aldehyde dehydrogenase (NAD+): HF685_05265, HF685_15215.
  CDP-diacylglycerol <=> Phosphatidylserine. CDP-diacylglycerol + L-Serine <=> CMP + Phosphatidylserine (R01800, EC 2.7.8.8). Catalysed by CDP-diacylglycerol---serine O-phosphatidyltransferase: HF685_16000.
  Phosphatidate <=> CDP-diacylglycerol. CTP + Phosphatidate <=> Diphosphate + CDP-diacylglycerol (R01799, EC 2.7.7.41). Catalysed by phosphatidate cytidylyltransferase: HF685_00010.
  Phosphatidate <=> 1-Acyl-sn-glycerol 3-phosphate. Phosphatidate + CoA <=> 1-Acyl-sn-glycerol 3-phosphate + Acyl-CoA (R02241, EC 2.3.1.51). Catalysed by 1-acyl-sn-glycerol-3-phosphate acyltransferase: HF685_10805.
  Links Triacylglycerol and 1,2-Diacyl-sn-glycerol. Triacylglycerol + CoA <=> 1,2-Diacyl-sn-glycerol + Acyl-CoA (R02251, EC 2.3.1.20). Catalysed by wax synthase / diacylglycerol O-acyltransferase: HF685_00945, HF685_12085.
  ADP <=> ATP. ATP + NDP <=> ADP + Nucleoside triphosphate (R00331, EC 2.7.4.6). Catalysed by nucleoside-diphosphate kinase: ndk (HF685_15830).
  L-Glutamate 5-semialdehyde <=> L-Glutamyl 5-phosphate. L-Glutamate 5-semialdehyde + Orthophosphate + NADP+ <=> L-Glutamyl 5-phosphate + NADPH + H+ (R03313, EC 1.2.1.41). Catalysed by glutamate-5-semialdehyde dehydrogenase: HF685_11525.
  N-Acetyl-L-glutamate 5-semialdehyde <=> N-Acetyl-L-glutamate 5-phosphate. N-Acetyl-L-glutamate 5-semialdehyde + Orthophosphate + NADP+ <=> N-Acetyl-L-glutamate 5-phosphate + NADPH + H+ (R03443, EC 1.2.1.38). Catalysed by N-acetyl-gamma-glutamyl-phosphate reductase: argC (HF685_14685).
  L-Ornithine <=> Putrescine. L-Ornithine <=> Putrescine + CO2 (R00670, EC 4.1.1.17). Catalysed by ornithine decarboxylase: HF685_02440.
  sn-Glycerol 3-phosphate <=> Glycerone phosphate. sn-Glycerol 3-phosphate + NAD+ <=> Glycerone phosphate + NADH + H+ (R00842, EC 1.1.1.94). Catalysed by glycerol-3-phosphate dehydrogenase (NAD(P)+): HF685_00965, HF685_13900.
  sn-Glycerol 3-phosphate <=> Glycerone phosphate. sn-Glycerol 3-phosphate + NADP+ <=> Glycerone phosphate + NADPH + H+ (R00844, EC 1.1.1.94). Catalysed by glycerol-3-phosphate dehydrogenase (NAD(P)+): HF685_00965, HF685_13900.
  sn-Glycerol 3-phosphate <=> Glycerone phosphate. sn-Glycerol 3-phosphate + FAD <=> Glycerone phosphate + FADH2 (R00848, EC 1.1.5.3). Catalysed by glycerol-3-phosphate dehydrogenase: glpD (HF685_03400).
  sn-Glycerol 3-phosphate <=> 1-Acyl-sn-glycerol 3-phosphate. sn-Glycerol 3-phosphate + Acyl-CoA <=> 1-Acyl-sn-glycerol 3-phosphate + CoA (R00851, EC 2.3.1.15). Catalysed by glycerol-3-phosphate O-acyltransferase: HF685_00940.
  sn-Glycerol 3-phosphate <=> 1-Acyl-sn-glycerol 3-phosphate. Acyl phosphate + sn-Glycerol 3-phosphate <=> 1-Acyl-sn-glycerol 3-phosphate + Orthophosphate (R12241, EC 2.3.1.275). Catalysed by acyl phosphate:glycerol-3-phosphate acyltransferase: plsY (HF685_02400).
  D-Ribulose 5-phosphate <=> D-Xylulose 5-phosphate (R01529, EC 5.1.3.1). Catalysed by ribulose-phosphate 3-epimerase: HF685_12380.
  2-Polyprenyl-6-methoxyphenol <=> 2-Polyprenyl-6-methoxy-1,4-benzoquinone. 2-Polyprenyl-6-methoxyphenol + Oxygen <=> 2-Polyprenyl-6-methoxy-1,4-benzoquinone + H2O (R08773, EC 1.14.13.-). Catalysed by 2-octaprenyl-6-methoxyphenol hydroxylase: HF685_07375.
  2-Polyprenyl-6-methoxy-1,4-benzoquinone <=> 2-Polyprenyl-3-methyl-6-methoxy-1,4-benzoquinone. 2-Polyprenyl-6-methoxy-1,4-benzoquinone + S-Adenosyl-L-methionine <=> 2-Polyprenyl-3-methyl-6-methoxy-1,4-benzoquinone + S-Adenosyl-L-homocysteine (R08774). Catalysed by demethylmenaquinone methyltransferase / 2-methoxy-6-polyprenyl-1,4-benzoquinol methylase: HF685_09245.
  2-Polyprenyl-3-methyl-6-methoxy-1,4-benzoquinone <=> 2-Polyprenyl-3-methyl-5-hydroxy-6-methoxy-1,4-benzoquinone. 2-Polyprenyl-3-methyl-6-methoxy-1,4-benzoquinone + Reduced acceptor + Oxygen <=> 2-Polyprenyl-3-methyl-5-hydroxy-6-methoxy-1,4-benzoquinone + Acceptor + H2O (R08775, EC 1.14.13.-). Catalysed by 3-demethoxyubiquinol 3-hydroxylase: HF685_11560.
  D-Fructose 6-phosphate <=> D-Fructose 1,6-bisphosphate. ATP + D-Fructose 6-phosphate <=> ADP + D-Fructose 1,6-bisphosphate (R00756, EC 2.7.1.11). Catalysed by ATP-dependent phosphofructokinase / diphosphate-dependent phosphofructokinase: HF685_00475.
  D-Fructose 1,6-bisphosphate <=> Glycerone phosphate + D-Glyceraldehyde 3-phosphate (R01068, EC 4.1.2.13). Catalysed by fructose-bisphosphate aldolase, class I: HF685_01085.
  D-Glyceraldehyde 3-phosphate <=> Glycerone phosphate (R01015, EC 5.3.1.1). Catalysed by triosephosphate isomerase (TIM): HF685_01295.
  D-Glyceraldehyde 3-phosphate <=> 3-Phospho-D-glyceroyl phosphate. D-Glyceraldehyde 3-phosphate + Orthophosphate + NAD+ <=> 3-Phospho-D-glyceroyl phosphate + NADH + H+ (R01061, EC 1.2.1.12). Catalysed by glyceraldehyde 3-phosphate dehydrogenase (phosphorylating): gap (HF685_01075).
  D-Glyceraldehyde 3-phosphate + D-Fructose 6-phosphate <=> D-Erythrose 4-phosphate + D-Xylulose 5-phosphate. D-Fructose 6-phosphate + D-Glyceraldehyde 3-phosphate <=> D-Erythrose 4-phosphate + D-Xylulose 5-phosphate (R01067, EC 2.2.1.1). Catalysed by transketolase: tkt (HF685_01070).
  D-Glyceraldehyde 3-phosphate + Sedoheptulose 7-phosphate <=> D-Xylulose 5-phosphate + D-Ribose 5-phosphate. Sedoheptulose 7-phosphate + D-Glyceraldehyde 3-phosphate <=> D-Ribose 5-phosphate + D-Xylulose 5-phosphate (R01641, EC 2.2.1.1). Catalysed by transketolase: tkt.
  D-Ribose 5-phosphate <=> 5-Phospho-alpha-D-ribose 1-diphosphate. ATP + D-Ribose 5-phosphate <=> AMP + 5-Phospho-alpha-D-ribose 1-diphosphate (R01049, EC 2.7.6.1). Catalysed by ribose-phosphate pyrophosphokinase: HF685_10890.
  D-Ribose 5-phosphate <=> D-Ribulose 5-phosphate (R01056, EC 5.3.1.6). Catalysed by ribose 5-phosphate isomerase B: rpiB (HF685_00155).
  D-Glyceraldehyde 3-phosphate + Sedoheptulose 7-phosphate <=> D-Erythrose 4-phosphate + D-Fructose 6-phosphate. Sedoheptulose 7-phosphate + D-Glyceraldehyde 3-phosphate <=> D-Erythrose 4-phosphate + D-Fructose 6-phosphate (R08575, EC 2.2.1.2). Catalysed by transaldolase: fsa (HF685_06545).
  D-Fructose 6-phosphate <=> D-Fructose 1,6-bisphosphate. D-Fructose 1,6-bisphosphate + H2O <=> D-Fructose 6-phosphate + Orthophosphate (R00762, EC 3.1.3.11). Catalysed by fructose-1,6-bisphosphatase II / sedoheptulose-1,7-bisphosphatase: glpX (HF685_14460).
  D-Fructose 6-phosphate <=> D-Fructose 1,6-bisphosphate. Diphosphate + D-Fructose 6-phosphate <=> Orthophosphate + D-Fructose 1,6-bisphosphate (R00764, EC 2.7.1.90). Catalysed by ATP-dependent phosphofructokinase / diphosphate-dependent phosphofructokinase: HF685_00475.
  2-Oxoadipate <=> Glutaryl-CoA. 2-Oxoadipate + CoA + NAD+ <=> Glutaryl-CoA + CO2 + NADH + H+ (R01933, EC 1.2.1.-). Catalysed by dihydrolipoyl dehydrogenase: lpdA; 2-oxoglutarate dehydrogenase E2 component (dihydrolipoamide succinyltransferase): odhB.
  Indole <=> L-Tryptophan. L-Serine + Indole <=> L-Tryptophan + H2O (R00674, EC 4.2.1.20). Catalysed by tryptophan synthase alpha chain: HF685_00440; tryptophan synthase beta chain: trpB.
  Agmatine <=> N-Carbamoylputrescine. Agmatine + H2O <=> N-Carbamoylputrescine + Ammonia (R01416, EC 3.5.3.12). Catalysed by agmatine deiminase: HF685_00195, HF685_10110.
  Agmatine <=> N1-[(S)-3-amino-3-carboxypropyl]agmatine. N1-[(S)-3-amino-3-carboxypropyl]agmatine + NADP+ + H2O <=> Agmatine + L-Aspartate 4-semialdehyde + NADPH + H+ (R13291, EC 1.5.1.55). Catalysed by carboxyaminopropylagmatine dehydrogenase: HF685_02430.
  N1-[(S)-3-amino-3-carboxypropyl]agmatine <=> N1-(3-Aminopropyl)agmatine. N1-[(S)-3-amino-3-carboxypropyl]agmatine <=> N1-(3-Aminopropyl)agmatine + CO2 (R13284, EC 4.1.1.127). Catalysed by carboxyaminopropylagmatine decarboxylase: HF685_02435.
  Propanoyl-CoA <=> (S)-Methylmalonyl-CoA. ATP + Propanoyl-CoA + HCO3- <=> ADP + Orthophosphate + (S)-Methylmalonyl-CoA (R01859, EC 6.4.1.3). Catalysed by propionyl-CoA carboxylase alpha subunit: HF685_02310; propionyl-CoA carboxylase beta subunit: HF685_02360.
  Prephenate <=> 3-(4-Hydroxyphenyl)pyruvate. Prephenate + NAD+ <=> 3-(4-Hydroxyphenyl)pyruvate + CO2 + NADH + H+ (R01728, EC 1.3.1.12). Catalysed by cyclohexadieny/prephenate dehydrogenase: HF685_10810.
  Isocitrate <=> Oxalosuccinate. Isocitrate + NADP+ <=> Oxalosuccinate + NADPH + H+ (R01899, EC 1.1.1.42). Catalysed by isocitrate dehydrogenase: HF685_15990.
  Oxalosuccinate <=> 2-Oxoglutarate. Oxalosuccinate <=> 2-Oxoglutarate + CO2 (R00268, EC 1.1.1.42). Catalysed by isocitrate dehydrogenase: HF685_15990.
  (S)-Malate <=> Fumarate. (S)-Malate <=> Fumarate + H2O (R01082, EC 4.2.1.2). Catalysed by fumarate hydratase, class I: HF685_07105; fumarate hydratase, class II: fumC (HF685_05720).
  alpha-D-Glucose 6-phosphate <=> beta-D-Glucose 6-phosphate (R02739, EC 5.3.1.9). Catalysed by glucose-6-phosphate isomerase: pgi (HF685_02370).
  D-Glucono-1,5-lactone 6-phosphate <=> 6-Phospho-D-gluconate. D-Glucono-1,5-lactone 6-phosphate + H2O <=> 6-Phospho-D-gluconate (R02035, EC 3.1.1.31). Catalysed by 6-phosphogluconolactonase: HF685_12180.
  alpha-D-Glucose 6-phosphate <=> beta-D-Fructose 6-phosphate (R02740, EC 5.3.1.9). Catalysed by glucose-6-phosphate isomerase: pgi.
  alpha-D-Glucose 6-phosphate <=> D-Fructose 6-phosphate (R13199, EC 5.3.1.9). Catalysed by glucose-6-phosphate isomerase: pgi.
  D-Glucose 6-phosphate <=> D-Glucose. ATP + D-Glucose <=> ADP + D-Glucose 6-phosphate (R00299, EC 2.7.1.2). Catalysed by glucokinase: glk (HF685_15390).
  D-Glucono-1,5-lactone <=> D-Gluconic acid. D-Glucono-1,5-lactone + H2O <=> D-Gluconic acid (R01519, EC 3.1.1.17). Catalysed by gluconolactonase: HF685_14805.
  D-Glucose 6-phosphate <=> D-Fructose 6-phosphate (R00771, EC 5.3.1.9). Catalysed by glucose-6-phosphate isomerase: pgi.
  1D-myo-Inositol 3-phosphate <=> myo-Inositol. 1D-myo-Inositol 3-phosphate + H2O <=> myo-Inositol + Orthophosphate (R01187, EC 3.1.3.25). Catalysed by myo-inositol-1(or 4)-monophosphatase: HF685_01105, HF685_04915.
  myo-Inositol <=> 2,4,6/3,5-Pentahydroxycyclohexanone. myo-Inositol + NAD+ <=> 2,4,6/3,5-Pentahydroxycyclohexanone + NADH + H+ (R01183, EC 1.1.1.18). Catalysed by myo-inositol 2-dehydrogenase / D-chiro-inositol 1-dehydrogenase: HF685_13815.
  Succinate <=> Succinyl-CoA. ATP + Succinate + CoA <=> ADP + Orthophosphate + Succinyl-CoA (R00405, EC 6.2.1.5). Catalysed by succinyl-CoA synthetase alpha subunit: sucD (HF685_09995); succinyl-CoA synthetase beta subunit: sucC (HF685_11290).
  Succinate <=> Fumarate. Quinone + Succinate <=> Hydroquinone + Fumarate (R02164, EC 1.3.5.1). Catalysed by succinate dehydrogenase flavoprotein subunit: HF685_04250; succinate dehydrogenase iron-sulfur subunit: HF685_10035; succinate dehydrogenase cytochrome b subunit: sdhC (HF685_04260); succinate dehydrogenase membrane anchor subunit: sdhD (HF685_04255).
  L-Threonine <=> Glycine. L-Threonine <=> Glycine + Acetaldehyde (R00751, EC 4.1.2.48). Catalysed by threonine aldolase: HF685_05205.
  L-Threonine <=> 2-Oxobutanoate. L-Threonine <=> 2-Oxobutanoate + Ammonia (R00996, EC 4.3.1.19). Catalysed by threonine dehydratase: HF685_02425, HF685_04095.
  Links Echinenone and 3'-Hydroxyechinenone. Echinenone + 2 Reduced ferredoxin + H+ + Oxygen <=> 3'-Hydroxyechinenone + 2 Oxidized ferredoxin + H2O (R07561, EC 1.14.15.24). Catalysed by beta-carotene 3-hydroxylase: HF685_05995.
  Links 3'-Hydroxyechinenone and Adonixanthin. 3'-Hydroxyechinenone + 2 Reduced ferredoxin + H+ + Oxygen <=> Adonixanthin + 2 Oxidized ferredoxin + H2O (R07569, EC 1.14.15.24). Catalysed by beta-carotene 3-hydroxylase: HF685_05995.
  Echinenone <=> 3-Hydroxyechinenone. Echinenone + 2 Reduced ferredoxin + H+ + Oxygen <=> 3-Hydroxyechinenone + 2 Oxidized ferredoxin + H2O (R07562, EC 1.14.15.24). Catalysed by beta-carotene 3-hydroxylase: HF685_05995.
  3-Hydroxyechinenone <=> Adonixanthin. 3-Hydroxyechinenone + 2 Reduced ferredoxin + H+ + Oxygen <=> Adonixanthin + 2 Oxidized ferredoxin + H2O (R07570, EC 1.14.15.24). Catalysed by beta-carotene 3-hydroxylase: HF685_05995.
  Penicillin <=> Penicilloic acid. Penicillin + H2O <=> Penicilloic acid (R06363, EC 3.5.2.6). Catalysed by beta-lactamase class A: bla (HF685_03140), bla (HF685_07490).
  Fe-coproporphyrin III <=> Coproporphyrin III. Fe-coproporphyrin III + 2 H+ <=> Coproporphyrin III + Fe2+ (R11329, EC 4.99.1.9). Catalysed by protoporphyrin/coproporphyrin ferrochelatase: HF685_15095.
  Aminofructose 6-phosphate <=> Iminoerythrose 4-phosphate. Aminofructose 6-phosphate + D-Ribose 5-phosphate <=> Iminoerythrose 4-phosphate + Sedoheptulose 7-phosphate (R06590, EC 2.2.1.1). Catalysed by transketolase: tkt.
  AMP <=> ADP. ATP + AMP <=> 2 ADP (R00127, EC 2.7.4.3). Catalysed by adenylate kinase: HF685_07890.
  IMP <=> 1-(5'-Phosphoribosyl)-5-formamido-4-imidazolecarboxamide. IMP + H2O <=> 1-(5'-Phosphoribosyl)-5-formamido-4-imidazolecarboxamide (R01127, EC 3.5.4.10). Catalysed by phosphoribosylaminoimidazolecarboxamide formyltransferase / IMP cyclohydrolase: purH (HF685_12390).
  IMP <=> Xanthosine 5'-phosphate. IMP + NAD+ + H2O <=> Xanthosine 5'-phosphate + NADH + H+ (R01130, EC 1.1.1.205). Catalysed by IMP dehydrogenase: guaB (HF685_00255).
  Xanthosine 5'-phosphate <=> Xanthosine. Xanthosine 5'-phosphate + H2O <=> Xanthosine + Orthophosphate (R02719, EC 3.1.3.5). Catalysed by 5'/3'-nucleotidase: surE (HF685_14625).
  L-Asparagine <=> L-Aspartate. L-Asparagine + H2O <=> L-Aspartate + Ammonia (R00485, EC 3.5.1.1). Catalysed by L-asparaginase: HF685_12550; L-asparaginase / beta-aspartyl-peptidase: HF685_13720.
  Sulfate <=> Adenylyl sulfate. ATP + Sulfate <=> Diphosphate + Adenylyl sulfate (R00529, EC 2.7.7.4). Catalysed by bifunctional enzyme CysN/CysC: cysN (HF685_04950); sulfate adenylyltransferase subunit 2: cysD (HF685_04945).
  L-Asparagine <=> L-Aspartate. ATP + L-Aspartate + L-Glutamine + H2O <=> AMP + Diphosphate + L-Asparagine + L-Glutamate (R00578, EC 6.3.5.4). Catalysed by asparagine synthase (glutamine-hydrolysing): HF685_03245.
  N-Acetylornithine <=> L-Ornithine. N-Acetylornithine + H2O <=> Acetate + L-Ornithine (R00669, EC 3.5.1.16). Catalysed by acetylornithine deacetylase: argE (HF685_12665).
  Ethanol <=> Acetaldehyde. Ethanol + NAD+ <=> Acetaldehyde + NADH + H+ (R00754, EC 1.1.1.1). Catalysed by S-(hydroxymethyl)glutathione dehydrogenase / alcohol dehydrogenase: HF685_05070, HF685_07805.
  5-Phosphoribosylamine <=> 5-Phospho-alpha-D-ribose 1-diphosphate. 5-Phosphoribosylamine + Diphosphate + L-Glutamate <=> L-Glutamine + 5-Phospho-alpha-D-ribose 1-diphosphate + H2O (R01072, EC 2.4.2.14). Catalysed by amidophosphoribosyltransferase: HF685_00325.
  L-Leucine <=> 4-Methyl-2-oxopentanoate. L-Leucine + H2O + NAD+ <=> 4-Methyl-2-oxopentanoate + Ammonia + NADH + H+ (R01088, EC 1.4.1.9). Catalysed by leucine dehydrogenase: HF685_00090.
  L-Leucine <=> 4-Methyl-2-oxopentanoate. L-Leucine + 2-Oxoglutarate <=> 4-Methyl-2-oxopentanoate + L-Glutamate (R01090, EC 2.6.1.42). Catalysed by branched-chain amino acid aminotransferase: HF685_02260, HF685_14530.
  Butanoyl-CoA <=> Crotonoyl-CoA. Butanoyl-CoA + FAD <=> FADH2 + Crotonoyl-CoA (R01175, EC 1.3.8.7). Catalysed by acyl-CoA dehydrogenase: HF685_02935, HF685_07785, HF685_07800, HF685_08765, HF685_11865, HF685_12150, HF685_13365.
  beta-D-Glucose <=> beta-D-Glucose 6-phosphate. ATP + beta-D-Glucose <=> ADP + beta-D-Glucose 6-phosphate (R01600, EC 2.7.1.2). Catalysed by glucokinase: glk.
  Apo-[acyl-carrier protein] <=> Acyl-carrier protein. CoA + Apo-[acyl-carrier protein] <=> Adenosine 3',5'-bisphosphate + Acyl-carrier protein (R01625, EC 2.7.8.7). Catalysed by holo-[acyl-carrier protein] synthase: HF685_14695.
  alpha-D-Glucose <=> alpha-D-Glucose 6-phosphate. ATP + alpha-D-Glucose <=> ADP + alpha-D-Glucose 6-phosphate (R01786, EC 2.7.1.2). Catalysed by glucokinase: glk.
  (S)-3-Hydroxybutanoyl-CoA <=> Acetoacetyl-CoA. (S)-3-Hydroxybutanoyl-CoA + NAD+ <=> Acetoacetyl-CoA + NADH + H+ (R01975, EC 1.1.1.35). Catalysed by 3-hydroxyacyl-CoA dehydrogenase / enoyl-CoA hydratase / 3-hydroxybutyryl-CoA epimerase: HF685_10685.
  N-Acetylornithine <=> N-Acetyl-L-glutamate 5-semialdehyde. N-Acetylornithine + 2-Oxoglutarate <=> N-Acetyl-L-glutamate 5-semialdehyde + L-Glutamate (R02283, EC 2.6.1.11). Catalysed by acetylornithine/N-succinyldiaminopimelate aminotransferase: HF685_03480.
  Long-chain alcohol <=> Wax ester. Long-chain acyl-CoA + Long-chain alcohol <=> CoA + Wax ester (R13459, EC 2.3.1.75). Catalysed by wax synthase / diacylglycerol O-acyltransferase: HF685_00945, HF685_12085.
  (S)-3-Hydroxybutanoyl-CoA <=> Crotonoyl-CoA. (S)-3-Hydroxybutanoyl-CoA <=> Crotonoyl-CoA + H2O (R03026, EC 4.2.1.17). Catalysed by enoyl-CoA hydratase: HF685_06630; 3-hydroxyacyl-CoA dehydrogenase / enoyl-CoA hydratase / 3-hydroxybutyryl-CoA epimerase: HF685_10685.
  (S)-2-Methylbutanoyl-CoA <=> 2-Methylbut-2-enoyl-CoA. (S)-2-Methylbutanoyl-CoA + Acceptor <=> 2-Methylbut-2-enoyl-CoA + Reduced acceptor (R03172, EC 1.3.8.7). Catalysed by acyl-CoA dehydrogenase: HF685_02935, HF685_07785, HF685_07800, HF685_08765, HF685_11865, HF685_12150, HF685_13365.
  Links (S)-2-Methylbutanoyl-CoA and CoA. (S)-2-Methylbutanoyl-CoA + Enzyme N6-(dihydrolipoyl)lysine <=> CoA + [Dihydrolipoyllysine-residue (2-methylpropanoyl)transferase] S-(2-methylbutanoyl)dihydrolipoyllysine (R03174, EC 2.3.1.168). Catalysed by 2-oxoisovalerate dehydrogenase E2 component (dihydrolipoyl transacylase): HF685_01015.
  5-Phosphoribosylamine <=> 5'-Phosphoribosylglycinamide. ATP + 5-Phosphoribosylamine + Glycine <=> ADP + Orthophosphate + 5'-Phosphoribosylglycinamide (R04144, EC 6.3.4.13). Catalysed by phosphoribosylamine---glycine ligase: purD (HF685_07310).
  5'-Phosphoribosylglycinamide <=> 5'-Phosphoribosyl-N-formylglycinamide. 10-Formyltetrahydrofolate + 5'-Phosphoribosylglycinamide <=> Tetrahydrofolate + 5'-Phosphoribosyl-N-formylglycinamide (R04325, EC 2.1.2.2). Catalysed by phosphoribosylglycinamide formyltransferase 1: HF685_11040, HF685_15870.
  5'-Phosphoribosyl-N-formylglycinamide <=> 2-(Formamido)-N1-(5'-phosphoribosyl)acetamidine. ATP + 5'-Phosphoribosyl-N-formylglycinamide + L-Glutamine + H2O <=> ADP + Orthophosphate + 2-(Formamido)-N1-(5'-phosphoribosyl)acetamidine + L-Glutamate (R04463, EC 6.3.5.3). Catalysed by phosphoribosylformylglycinamidine synthase subunit PurS: purS (HF685_08865); phosphoribosylformylglycinamidine synthase subunit PurQ / glutaminase: purQ; phosphoribosylformylglycinamidine synthase subunit PurL: purL (HF685_08565).
  2-(Formamido)-N1-(5'-phosphoribosyl)acetamidine <=> Aminoimidazole ribotide. ATP + 2-(Formamido)-N1-(5'-phosphoribosyl)acetamidine <=> ADP + Orthophosphate + Aminoimidazole ribotide (R04208, EC 6.3.3.1). Catalysed by phosphoribosylformylglycinamidine cyclo-ligase: HF685_15875.
  Aminoimidazole ribotide <=> 5-Carboxyamino-1-(5-phospho-D-ribosyl)imidazole. ATP + Aminoimidazole ribotide + HCO3- <=> ADP + Orthophosphate + 5-Carboxyamino-1-(5-phospho-D-ribosyl)imidazole (R07404, EC 6.3.4.18). Catalysed by 5-(carboxyamino)imidazole ribonucleotide synthase: HF685_12430.
  5-Carboxyamino-1-(5-phospho-D-ribosyl)imidazole <=> 1-(5-Phospho-D-ribosyl)-5-amino-4-imidazolecarboxylate (R07405, EC 5.4.99.18). Catalysed by 5-(carboxyamino)imidazole ribonucleotide mutase: purE (HF685_12435).
  1-(5-Phospho-D-ribosyl)-5-amino-4-imidazolecarboxylate <=> 1-(5'-Phosphoribosyl)-5-amino-4-(N-succinocarboxamide)-imidazole. ATP + 1-(5-Phospho-D-ribosyl)-5-amino-4-imidazolecarboxylate + L-Aspartate <=> ADP + Orthophosphate + 1-(5'-Phosphoribosyl)-5-amino-4-(N-succinocarboxamide)-imidazole (R04591, EC 6.3.2.6). Catalysed by phosphoribosylaminoimidazole-succinocarboxamide synthase: HF685_08850.
  1-(5'-Phosphoribosyl)-5-amino-4-(N-succinocarboxamide)-imidazole <=> 1-(5'-Phosphoribosyl)-5-amino-4-imidazolecarboxamide. 1-(5'-Phosphoribosyl)-5-amino-4-(N-succinocarboxamide)-imidazole <=> Fumarate + 1-(5'-Phosphoribosyl)-5-amino-4-imidazolecarboxamide (R04559, EC 4.3.2.2). Catalysed by adenylosuccinate lyase: HF685_00470.
  1-(5'-Phosphoribosyl)-5-amino-4-imidazolecarboxamide <=> 1-(5'-Phosphoribosyl)-5-formamido-4-imidazolecarboxamide. 10-Formyltetrahydrofolate + 1-(5'-Phosphoribosyl)-5-amino-4-imidazolecarboxamide <=> Tetrahydrofolate + 1-(5'-Phosphoribosyl)-5-formamido-4-imidazolecarboxamide (R04560, EC 2.1.2.3). Catalysed by phosphoribosylaminoimidazolecarboxamide formyltransferase / IMP cyclohydrolase: purH.
  5'-Phosphoribosylglycinamide <=> 5'-Phosphoribosyl-N-formylglycinamide. Formate + ATP + 5'-Phosphoribosylglycinamide <=> ADP + Orthophosphate + 5'-Phosphoribosyl-N-formylglycinamide (R06974, EC 6.3.1.21). Catalysed by phosphoribosylglycinamide formyltransferase 2: purT (HF685_06885).
  (2S,3S)-3-Hydroxy-2-methylbutanoyl-CoA <=> 2-Methylacetoacetyl-CoA. (2S,3S)-3-Hydroxy-2-methylbutanoyl-CoA + NAD+ <=> 2-Methylacetoacetyl-CoA + NADH + H+ (R04203, EC 1.1.1.35). Catalysed by 3-hydroxyacyl-CoA dehydrogenase / enoyl-CoA hydratase / 3-hydroxybutyryl-CoA epimerase: HF685_10685.
  (2S,3S)-3-Hydroxy-2-methylbutanoyl-CoA <=> 2-Methylbut-2-enoyl-CoA. (2S,3S)-3-Hydroxy-2-methylbutanoyl-CoA <=> 2-Methylbut-2-enoyl-CoA + H2O (R04204, EC 4.2.1.17). Catalysed by enoyl-CoA hydratase: HF685_06630; 3-hydroxyacyl-CoA dehydrogenase / enoyl-CoA hydratase / 3-hydroxybutyryl-CoA epimerase: HF685_10685.
  2-Octaprenyl-6-methoxy-1,4-benzoquinone <=> 2-Octaprenyl-3-methyl-6-methoxy-1,4-benzoquinone. 2-Octaprenyl-6-methoxy-1,4-benzoquinone + S-Adenosyl-L-methionine <=> 2-Octaprenyl-3-methyl-6-methoxy-1,4-benzoquinone + S-Adenosyl-L-homocysteine (R04990). Catalysed by demethylmenaquinone methyltransferase / 2-methoxy-6-polyprenyl-1,4-benzoquinol methylase: HF685_09245.
  2-Octaprenyl-3-methyl-5-hydroxy-6-methoxy-1,4-benzoquinone <=> Ubiquinone-8. 2-Octaprenyl-3-methyl-5-hydroxy-6-methoxy-1,4-benzoquinone + S-Adenosyl-L-methionine <=> Ubiquinone-8 + S-Adenosyl-L-homocysteine (R05614, EC 2.1.1.64). Catalysed by 2-polyprenyl-6-hydroxyphenyl methylase / 3-demethylubiquinone-9 3-methyltransferase: ubiG.
  UDP-glucose <=> D-Glucose 1-phosphate. UTP + D-Glucose 1-phosphate <=> Diphosphate + UDP-glucose (R00289, EC 2.7.7.9). Catalysed by UTP--glucose-1-phosphate uridylyltransferase: HF685_12925.
  (S)-3-Methyl-2-oxopentanoic acid + Enzyme N6-(lipoyl)lysine <=> [Dihydrolipoyllysine-residue (2-methylpropanoyl)transferase] S-(2-methylbutanoyl)dihydrolipoyllysine + CO2 (R04225, EC 1.2.4.4). Catalysed by 2-oxoisovalerate dehydrogenase E1 component subunit alpha: HF685_01005; 2-oxoisovalerate dehydrogenase E1 component subunit beta: HF685_01010.
  Prephytoene diphosphate <=> all-trans-Phytoene + Diphosphate (R07270, EC 2.5.1.32). Catalysed by 15-cis-phytoene synthase: HF685_01820, HF685_04910.
  Enzyme N6-(dihydrolipoyl)lysine + NAD+ <=> Enzyme N6-(lipoyl)lysine + NADH + H+ (R07618, EC 1.8.1.4). Catalysed by dihydrolipoyl dehydrogenase: lpdA.

[Other genes on the map]
  HF685_02985: pyruvate, phosphate dikinase [K01006; EC 2.7.9.1]
  plsX (HF685_09085): phosphate acyltransferase PlsX [K03621; EC 2.3.1.274]
  aguB (HF685_00210): N-carbamoylputrescine amidase [K12251; EC 3.5.1.53]

The pathway described above: Biosynthesis of secondary metabolites - Parasphingorhabdus halotolerans
KEGG pathway phao01110

[Modules complete in this genome]
  Valine/isoleucine biosynthesis, pyruvate => valine / 2-oxobutanoate => isoleucine (M00019)
  Cysteine biosynthesis, serine => cysteine (M00021)
  Shikimate pathway, phosphoenolpyruvate + erythrose-4P => chorismate (M00022)
  Tryptophan biosynthesis, chorismate => tryptophan (M00023)
  Histidine biosynthesis, PRPP => histidine (M00026)
  Threonine biosynthesis, aspartate => homoserine => threonine (M00018)
  Lycopene biosynthesis, geranylgeranyl-PP => lycopene (M00097)
  Leucine biosynthesis, 2-oxoisovalerate => 2-oxoisocaproate (M00432)
  Zeaxanthin biosynthesis, lycopene => beta-carotene => zeaxanthin (M01045)
